Starch and sucrose metabolism in an organism or community that the file does not name
Subsystem of SRR9206395.asm1 (Gibbons-Lab/2021_microbiome_course_data), a genome-scale metabolic model of an organism or community that the file does not name. It holds 5 reactions and 6 genes.
The model file names no subsystems; reactions are grouped by the subsystem or pathway that their identifiers have in BiGG, VMH, KEGG or MetaCyc, so a group may be only a fragment of its pathway.

1. Beta-glucosidase, EC 3.2.1.21, 3.2.1.74
   Cellobiose + H2O ⇌ 2 D-Glucose  (cytosol)
   Genes: k141_32_50 or k141_32_58
   KEGG R00306, R06104; MetaNetX MNXR96241

2. Maltose 6  phosphate glucosidase, EC 3.2.1.122
   H2O + Maltose 6'-phosphate ⇌ D-Glucose 6-phosphate + D-Glucose  (cytosol)
   Rhea 20421, 20422; KEGG R00838, R06115; MetaNetX MNXR101336

3. Beta-glucoside kinase
   ATP + Cellobiose + H2O → ADP + D-Glucose 6-phosphate + D-Glucose + H+  (cytosol)
   Genes: k141_25_251
   MetaNetX MNXR96243

4. Alpha glucosidase, EC 3.2.1.20
   H2O + Maltose → 2 D-Glucose  (cytosol)
   Genes: k141_34_255 or k141_34_340
   KEGG R00028; MetaNetX MNXR101350

5. Maltose phosphorylase, EC 2.4.1.8
   Maltose + Phosphate → Beta D Glucose 1 phosphate + D-Glucose  (cytosol)
   Genes: k141_34_355
   Rhea 21116, 21117; KEGG R01555, R06040; MetaNetX MNXR101717

Genes: k141_32_50, k141_32_58, k141_25_251, k141_34_255, k141_34_340, k141_34_355